Two-component system - Leptotrichia sp. oral taxon 847
KEGG pathway lot02020
Organism: Leptotrichia sp. oral taxon 847 (Prokaryotes > Bacteria > Fusobacteriota > Leptotrichia)
Projected from a reference pathway through KEGG orthologs, so not all of it need apply to this organism.
Only part of this genome's gene assignments is listed here.
Class: Environmental Information Processing > Signal transduction

[Genes]
* AXF11_01830: glutamine synthetase [K01915; EC 6.3.1.2]
* AXF11_04795: histidine kinase [K03413]
* AXF11_06845: 2-alkenal reductase [K04771; EC 3.4.21.107]
* AXF11_09450: 2-alkenal reductase [K04771; EC 3.4.21.107]
* AXF11_03485: histidine kinase [K18940; EC 2.7.13.3]
* AXF11_07540: histidine kinase [K18940; EC 2.7.13.3]
* AXF11_06775: protein tyrosine phosphatase [K25307; EC 3.1.3.48]
